Glycolysis / Gluconeogenesis in an organism or community that the file does not name
Subsystem of Shewanella_sp_NWS_MAG_00001_testmultiplegenomes (TheMEMOLab/SalmonMicrobialGenomeAtlas_SMGA), a genome-scale metabolic model of an organism or community that the file does not name. It holds 15 reactions and 25 genes.
The model file names no subsystems; reactions are grouped by the subsystem or pathway that their identifiers have in BiGG, VMH, KEGG or MetaCyc, so a group may be only a fragment of its pathway.

- D-Glycerate 2-phosphate <=> H2O + Phosphoenolpyruvate in the cytosol. 2 phospho D glycerate hydro lyase phosphoenolpyruvate forming (EC 4.2.1.11), encoded by Shewanella_sp._NWS_MAG_00001__testmultiplegenomes.RAST.CDS.946.
- H+ + ADP + Phosphoenolpyruvate => ATP + Pyruvate in the cytosol. ATP pyruvate 2 O phosphotransferase (EC 2.7.1.40), encoded by Shewanella_sp._NWS_MAG_00001__testmultiplegenomes.RAST.CDS.2700.
- H+ + Thiamine diphosphate + Pyruvate => CO2 + Hydroxy ethyl Thiamin diphosphate in the cytosol. pyruvate thiamin diphosphate acetaldehydetransferase decarboxylating (EC 1.2.4.1, 2.2.1.6, 4.1.1.1), encoded by Shewanella_sp._NWS_MAG_00001__testmultiplegenomes.RAST.CDS.1193 or ((Shewanella_sp._NWS_MAG_00001__testmultiplegenomes.RAST.CDS.1038 or Shewanella_sp._NWS_MAG_00001__testmultiplegenomes.RAST.CDS.2013) and (Shewanella_sp._NWS_MAG_00001__testmultiplegenomes.RAST.CDS.2014 or Shewanella_sp._NWS_MAG_00001__testmultiplegenomes.RAST.CDS.1037)) or Shewanella_sp._NWS_MAG_00001__testmultiplegenomes.RAST.CDS.2550.
- Hydroxy ethyl Thiamin diphosphate + Lipoamide => Thiamine diphosphate + S-Acetyldihydrolipoamide in the cytosol. R03270 (EC 1.2.4.1), encoded by Shewanella_sp._NWS_MAG_00001__testmultiplegenomes.RAST.CDS.2550.
- CoA + S-Acetyldihydrolipoamide => Acetyl-CoA + Dihydrolipoamide in the cytosol. acetyl CoA enzyme N6 dihydrolipoyllysine S acetyltransferase (EC 2.3.1.12), encoded by Shewanella_sp._NWS_MAG_00001__testmultiplegenomes.RAST.CDS.2885 or Shewanella_sp._NWS_MAG_00001__testmultiplegenomes.RAST.CDS.2551.
- NAD+ + Ethanol <=> H+ + NADH + Acetaldehyde in the cytosol. ethanol NAD plus oxidoreductase (EC 1.1.1.1, 1.1.1.71), encoded by (Shewanella_sp._NWS_MAG_00001__testmultiplegenomes.RAST.CDS.2897 or Shewanella_sp._NWS_MAG_00001__testmultiplegenomes.RAST.CDS.2827 or Shewanella_sp._NWS_MAG_00001__testmultiplegenomes.RAST.CDS.1036 or Shewanella_sp._NWS_MAG_00001__testmultiplegenomes.RAST.CDS.3352) or Shewanella_sp._NWS_MAG_00001__testmultiplegenomes.RAST.CDS.1337.
- H2O + NAD+ + Acetaldehyde => 2 H+ + NADH + Acetate in the cytosol. Acetaldehyde NAD plus oxidoreductase (EC 1.2.1.3, 1.2.1.5), encoded by Shewanella_sp._NWS_MAG_00001__testmultiplegenomes.RAST.CDS.3109 or Shewanella_sp._NWS_MAG_00001__testmultiplegenomes.RAST.CDS.1982.
- ATP + CoA + Acetate => H+ + Diphosphate + AMP + Acetyl-CoA in the cytosol. Acetate CoA ligase AMP forming (EC 6.2.1.1), encoded by Shewanella_sp._NWS_MAG_00001__testmultiplegenomes.RAST.CDS.1762.
- D-Glucose 1-phosphate <=> D-Glucose 6-phosphate in the cytosol. alpha D Glucose 1 phosphate 1 6 phosphomutase (EC 5.4.2.2, 5.4.2.5), encoded by Shewanella_sp._NWS_MAG_00001__testmultiplegenomes.RAST.CDS.2544.
- D-Glycerate 2-phosphate <=> 3-Phospho-D-glycerate in the cytosol. 2 Phospho D glycerate 2 3 phosphomutase (EC 5.4.2.1, 5.4.2.11, 5.4.2.12), encoded by Shewanella_sp._NWS_MAG_00001__testmultiplegenomes.RAST.CDS.2999.
- ATP + 3-Phospho-D-glycerate <=> ADP + 3-Phospho-D-glyceroyl phosphate in the cytosol. ATP 3 phospho D glycerate 1 phosphotransferase (EC 2.7.2.3), encoded by Shewanella_sp._NWS_MAG_00001__testmultiplegenomes.RAST.CDS.2291.
- Phosphate + NAD+ + Glyceraldehyde 3-phosphate <=> H+ + NADH + 3-Phospho-D-glyceroyl phosphate in the cytosol. D glyceraldehyde 3 phosphate NAD plus oxidoreductase phosphorylating (EC 1.2.1.12, 1.2.1.59), encoded by Shewanella_sp._NWS_MAG_00001__testmultiplegenomes.RAST.CDS.3172.
- H+ + NADPH + 3-Phospho-D-glyceroyl phosphate => Phosphate + NADP+ + Glyceraldehyde 3-phosphate in the cytosol. D glyceraldehyde 3 phosphate NADP plus oxidoreductase phosphorylating (EC 1.2.1.13, 1.2.1.59), encoded by Shewanella_sp._NWS_MAG_00001__testmultiplegenomes.RAST.CDS.3173.
- Glyceraldehyde 3-phosphate <=> Dihydroxyacetone phosphate in the cytosol. D glyceraldehyde 3 phosphate aldose ketose isomerase (EC 5.3.1.1), encoded by Shewanella_sp._NWS_MAG_00001__testmultiplegenomes.RAST.CDS.1012.
- Beta D glucose 6 phosphate <=> D-Fructose 6-phosphate in the cytosol. beta D Glucose 6 phosphate ketol isomerase (EC 5.3.1.9), encoded by Shewanella_sp._NWS_MAG_00001__testmultiplegenomes.RAST.CDS.1066.